m9-EX_glyc_e:5.0-deletion_crpContext_Model (extrevaro/e-merlin): Glycerophospholipid metabolism
Organism: Escherichia coli str. K-12 substr. MG1655
146 reactions and 20 genes.
The model file names no subsystems; reactions are grouped by the subsystem or pathway that their identifiers have in BiGG, VMH, KEGG or MetaCyc, so a group may be only a fragment of its pathway.

reaction | equation | compartment | EC | gene rule | PMID
ALR4x: Aldose reductase (acetol) | Acetol cytosol + H+ + NADH => (R)-Propane-1,2-diol + NAD+ | cytosol | - | gldA [b3945] | -
APH120: Acylphosphatase (C12:0) | Dodecanoly-phosphate (n-C12:0) + H2O => Dodecanoate (n-C12:0) + 2 H+ + Phosphate | cytosol | - | yccX [b0968] | -
2AGPEAT120: 2-acyl-glycerophospho-ethanolamine acyltransferase (n-C12:0) | 2-Acyl-sn-glycero-3-phosphoethanolamine (n-C12:0) + ATP C10H12N5O13P3 + Dodecanoate (n-C12:0) => AMP C10H12N5O7P + Phosphatidylethanolamine (didodecanoyl, n-C12:0) + Diphosphate | cytosol | - | aas [b2836] | -
2AGPGAT120: 2-acyl-glycerophospho-glycerol acyltransferase (n-C12:0) | 2-Acyl-sn-glycero-3-phosphoglycerol (n-C12:0) + ATP C10H12N5O13P3 + Dodecanoate (n-C12:0) => AMP C10H12N5O7P + Phosphatidylglycerol (didodecanoyl, n-C12:0) + Diphosphate | cytosol | - | aas [b2836] | -
LPLIPAL2ATE120: Lysophospholipase L2 (acyltransferase, 2-acyl-glycerophosphoethanolamine, n-C12:0) | 2-Acyl-sn-glycero-3-phosphoethanolamine (n-C12:0) + Phosphatidylglycerol (didodecanoyl, n-C12:0) => Acyl phosphatidylglycerol (n-C12:0) + Sn-Glycero-3-phosphoethanolamine | cytosol | - | pldB [b3825] | -
GPDDA2: Glycerophosphodiester phosphodiesterase (Glycerophosphoethanolamine) | Sn-Glycero-3-phosphoethanolamine + H2O => Glycerol 3-phosphate + Ethanolamine + H+ | cytosol | 3.1.4.2, 3.1.4.46 | ugpQ [b3449] | -
APG3PAT120: Acyl-phosphate:glycerol-3-phosphate acyltransferase (C12:0) | Dodecanoly-phosphate (n-C12:0) + Glycerol 3-phosphate => 1-dodecanoyl-sn-glycerol 3-phosphate + H+ + Phosphate | cytosol | - | plsY [b3059] | -
APG3PAT140: Acyl-phosphate:glycerol-3-phosphate acyltransferase (C14:0) | Glycerol 3-phosphate + Tetradecanoyl-phosphate (n-C14:0) => 1-tetradecanoyl-sn-glycerol 3-phosphate + H+ + Phosphate | cytosol | - | plsY [b3059] | -
APG3PAT141: Acyl-phosphate:glycerol-3-phosphate acyltransferase (C14:1) | Glycerol 3-phosphate + Tetradecanoyl-phosphate (n-C14:1) => 1-tetradec-7-enoyl-sn-glycerol 3-phosphate + H+ + Phosphate | cytosol | - | plsY [b3059] | -
APG3PAT160: Acyl-phosphate:glycerol-3-phosphate acyltransferase (C16:0) | Glycerol 3-phosphate + Hexadecanoyl-phosphate (n-C16:0) => 1-hexadecanoyl-sn-glycerol 3-phosphate + H+ + Phosphate | cytosol | - | plsY [b3059] | -
AGPAT160: 1-hexadecanoyl-sn-glycerol 3-phosphate O-acyltransferase (n-C16:0) | 1-hexadecanoyl-sn-glycerol 3-phosphate + Palmitoyl-ACP (n-C16:0ACP) => Acyl carrier protein + 1,2-dihexadecanoyl-sn-glycerol 3-phosphate | cytosol | 2.3.1.51 | plsC [b3018] | -
DASYN160: CDP-diacylglycerol synthetase (n-C16:0) | CTP C9H12N3O14P3 + H+ + 1,2-dihexadecanoyl-sn-glycerol 3-phosphate => CDP-1,2-dihexadecanoylglycerol + Diphosphate | cytosol | 2.7.7.41 | cdsA [b0175] | -
PGSA160: Phosphatidylglycerol synthase (n-C16:0) | CDP-1,2-dihexadecanoylglycerol + Glycerol 3-phosphate => CMP C9H12N3O8P + H+ + Phosphatidylglycerophosphate (dihexadecanoyl, n-C16:0) | cytosol | 2.7.8.5 | pgsA [b1912] | -
PGPP160: Phosphatidylglycerol phosphate phosphatase (n-C16:0) | H2O + Phosphatidylglycerophosphate (dihexadecanoyl, n-C16:0) => Phosphatidylglycerol (dihexadecanoyl, n-C16:0) + Phosphate | cytosol | 3.1.3.27 | pgpA [b0418] or pgpB [b1278] | -
LPLIPAL2ATE160: Lysophospholipase L2 (acyltransferase, 2-acyl-glycerophosphoethanolamine, n-C16:0) | 2-Acyl-sn-glycero-3-phosphoethanolamine (n-C16:0) + Phosphatidylglycerol (dihexadecanoyl, n-C16:0) => Acyl phosphatidylglycerol (n-C16:0) + Sn-Glycero-3-phosphoethanolamine | cytosol | - | pldB [b3825] | -
LPLIPAL2ATG160: Lysophospholipase L2 (acyltransferase, 2-acyl-glycerophosphoglycerol, n-C16:0) | 2-Acyl-sn-glycero-3-phosphoglycerol (n-C16:0) + Phosphatidylglycerol (dihexadecanoyl, n-C16:0) => Acyl phosphatidylglycerol (n-C16:0) + Glycerophosphoglycerol | cytosol | - | pldB [b3825] | -
GPDDA4: Glycerophosphodiester phosphodiesterase (Glycerophosphoglycerol) | Glycerophosphoglycerol + H2O => Glycerol + Glycerol 3-phosphate + H+ | cytosol | 3.1.4.46 | ugpQ [b3449] | -
APG3PAT161: Acyl-phosphate:glycerol-3-phosphate acyltransferase (C16:1) | Glycerol 3-phosphate + Hexadecanoyl-phosphate (n-C16:1) => 1-hexadec-9-enoyl-sn-glycerol 3-phosphate + H+ + Phosphate | cytosol | - | plsY [b3059] | -
AGPAT161: 1-hexadec-7-enoyl-sn-glycerol 3-phosphate O-acyltransferase (n-C16:1) | 1-hexadec-9-enoyl-sn-glycerol 3-phosphate + Cis-hexadec-9-enoyl-[acyl-carrier protein] (n-C16:1) => Acyl carrier protein + 1,2-dihexadec-9-enoyl-sn-glycerol 3-phosphate | cytosol | 2.3.1.51 | plsC [b3018] | -
DASYN161: CDP-diacylglycerol synthetase (n-C16:1) | CTP C9H12N3O14P3 + H+ + 1,2-dihexadec-9-enoyl-sn-glycerol 3-phosphate => CDP-1,2-dihexadec-9-enoylglycerol + Diphosphate | cytosol | 2.7.7.41 | cdsA [b0175] | -
PGSA161: Phosphatidylglycerol synthase (n-C16:1) | CDP-1,2-dihexadec-9-enoylglycerol + Glycerol 3-phosphate => CMP C9H12N3O8P + H+ + Phosphatidylglycerophosphate (dihexadec-9-enoyl, n-C16:1) | cytosol | 2.7.8.5 | pgsA [b1912] | -
PGPP161: Phosphatidylglycerol phosphate phosphatase (n-C16:1) | H2O + Phosphatidylglycerophosphate (dihexadec-9-enoyl, n-C16:1) => Phosphatidylglycerol (dihexadec-9-enoyl, n-C16:1) + Phosphate | cytosol | 3.1.3.27 | pgpA [b0418] or pgpB [b1278] | -
CFAS160G: Cyclopropane fatty acid synthase (Phosphatidylglycerol, n-C16:0) | 2 S-Adenosyl-L-methionine + Phosphatidylglycerol (dihexadec-9-enoyl, n-C16:1) => 2 S-Adenosyl-L-homocysteine + Cyclopropane phosphatidylglycerol (dihexadec-9,10-cyclo-anoyl, n-C16:0 cyclo) + 2 H+ | cytosol | 2.1.1.79 | cfa [b1661] | -
LPLIPAL2ATE161: Lysophospholipase L2 (acyltransferase, 2-acyl-glycerophosphoethanolamine, n-C16:1) | 2-Acyl-sn-glycero-3-phosphoethanolamine (n-C16:1) + Phosphatidylglycerol (dihexadec-9-enoyl, n-C16:1) => Acyl phosphatidylglycerol (n-C16:1) + Sn-Glycero-3-phosphoethanolamine | cytosol | - | pldB [b3825] | -
LPLIPAL2ATG161: Lysophospholipase L2 (acyltransferase, 2-acyl-glycerophosphoglycerol, n-C16:1) | 2-Acyl-sn-glycero-3-phosphoglycerol (n-C16:1) + Phosphatidylglycerol (dihexadec-9-enoyl, n-C16:1) => Acyl phosphatidylglycerol (n-C16:1) + Glycerophosphoglycerol | cytosol | - | pldB [b3825] | -
PSSA161: Phosphatidylserine syntase (n-C16:1) | CDP-1,2-dihexadec-9-enoylglycerol + L-Serine => CMP C9H12N3O8P + H+ + Phosphatidylserine (dihexadec-9-enoyl, n-C16:1) | cytosol | 2.7.8.8 | pssA [b2585] | -
PSD161: Phosphatidylserine decarboxylase (n-C16:1) | H+ + Phosphatidylserine (dihexadec-9-enoyl, n-C16:1) => CO2 + Phosphatidylethanolamine (dihexadec-9enoyl, n-C16:1) | cytosol | 4.1.1.65 | psd [b4160] | -
CFAS160E: Cyclopropane fatty acid synthase (Phosphatidylethanolamine, n-C16:0) | 2 S-Adenosyl-L-methionine + Phosphatidylethanolamine (dihexadec-9enoyl, n-C16:1) => 2 S-Adenosyl-L-homocysteine + Cyclopropane phosphatidylethanolamine (dihexadec-9,10-cyclo-anoyl, n-C16:0 cyclo) + 2 H+ | cytosol | 2.1.1.79 | cfa [b1661] | -
PAPA161: Phosphatidate phosphatase (n-C16:1) | H2O + 1,2-dihexadec-9-enoyl-sn-glycerol 3-phosphate => 1,2-Diacyl-sn-glycerol (dihexadec-9-enoyl, n-C16:1) + Phosphate | cytosol | - | pgpB [b1278] | -
DAGK161: Diacylglycerol kinase (n-C16:1) | 1,2-Diacyl-sn-glycerol (dihexadec-9-enoyl, n-C16:1) + ATP C10H12N5O13P3 => ADP C10H12N5O10P2 + H+ + 1,2-dihexadec-9-enoyl-sn-glycerol 3-phosphate | cytosol | - | dgkA [b4042] | -
APG3PAT180: Acyl-phosphate:glycerol-3-phosphate acyltransferase (C18:0) | Glycerol 3-phosphate + Octadecanoyl-phosphate (n-C18:0) => 1-octadecanoyl-sn-glycerol 3-phosphate + H+ + Phosphate | cytosol | - | plsY [b3059] | -
APG3PAT181: Acyl-phosphate:glycerol-3-phosphate acyltransferase (C18:1) | Glycerol 3-phosphate + Octadecanoyl-phosphate (n-C18:1) => 1-octadec-11-enoyl-sn-glycerol 3-phosphate + H+ + Phosphate | cytosol | - | plsY [b3059] | -
AGPAT181: 1-octadec-7-enoyl-sn-glycerol 3-phosphate O-acyltransferase (n-C18:1) | 1-octadec-11-enoyl-sn-glycerol 3-phosphate + Cis-octadec-11-enoyl-[acyl-carrier protein] (n-C18:1) => Acyl carrier protein + 1,2-dioctadec-11-enoyl-sn-glycerol 3-phosphate | cytosol | 2.3.1.51 | plsC [b3018] | -
DASYN181: CDP-diacylglycerol synthetase (n-C18:1) | CTP C9H12N3O14P3 + H+ + 1,2-dioctadec-11-enoyl-sn-glycerol 3-phosphate => CDP-1,2-dioctadec-11-enoylglycerol + Diphosphate | cytosol | 2.7.7.41 | cdsA [b0175] | -
PGSA181: Phosphatidylglycerol synthase (n-C18:1) | CDP-1,2-dioctadec-11-enoylglycerol + Glycerol 3-phosphate => CMP C9H12N3O8P + H+ + Phosphatidylglycerophosphate (dioctadec-11-enoyl, n-C18:1) | cytosol | 2.7.8.5 | pgsA [b1912] | -
PGPP181: Phosphatidylglycerol phosphate phosphatase (n-C18:1) | H2O + Phosphatidylglycerophosphate (dioctadec-11-enoyl, n-C18:1) => Phosphatidylglycerol (dioctadec-11-enoyl, n-C18:1) + Phosphate | cytosol | 3.1.3.27 | pgpA [b0418] or pgpB [b1278] | -
CFAS180G: Cyclopropane fatty acid synthase (Phosphatidylglycerol, n-C18:0) | 2 S-Adenosyl-L-methionine + Phosphatidylglycerol (dioctadec-11-enoyl, n-C18:1) => 2 S-Adenosyl-L-homocysteine + Cyclopropane phosphatidylglycerol (dioctadec-11,12-cyclo-anoyl, n-C18:0 cyclo) + 2 H+ | cytosol | 2.1.1.79 | cfa [b1661] | -
LPLIPAL2ATE181: Lysophospholipase L2 (acyltransferase, 2-acyl-glycerophosphoethanolamine, n-C18:1) | 2-Acyl-sn-glycero-3-phosphoethanolamine (n-C18:1) + Phosphatidylglycerol (dioctadec-11-enoyl, n-C18:1) => Acyl phosphatidylglycerol (n-C18:1) + Sn-Glycero-3-phosphoethanolamine | cytosol | - | pldB [b3825] | -
LPLIPAL2ATG181: Lysophospholipase L2 (acyltransferase, 2-acyl-glycerophosphoglycerol, n-C18:1) | 2-Acyl-sn-glycero-3-phosphoglycerol (n-C18:1) + Phosphatidylglycerol (dioctadec-11-enoyl, n-C18:1) => Acyl phosphatidylglycerol (n-C18:1) + Glycerophosphoglycerol | cytosol | - | pldB [b3825] | -
PSSA181: Phosphatidylserine syntase (n-C18:1) | CDP-1,2-dioctadec-11-enoylglycerol + L-Serine => CMP C9H12N3O8P + H+ + Phosphatidylserine (dioctadec-11-enoyl, n-C18:1) | cytosol | 2.7.8.8 | pssA [b2585] | -
PSD181: Phosphatidylserine decarboxylase (n-C18:1) | H+ + Phosphatidylserine (dioctadec-11-enoyl, n-C18:1) => CO2 + Phosphatidylethanolamine (dioctadec-11-enoyl, n-C18:1) | cytosol | 4.1.1.65 | psd [b4160] | -
CFAS180E: Cyclopropane fatty acid synthase (Phosphatidylethanolamine, n-C18:0) | 2 S-Adenosyl-L-methionine + Phosphatidylethanolamine (dioctadec-11-enoyl, n-C18:1) => 2 S-Adenosyl-L-homocysteine + Cyclopropane phosphatidylethanolamine (dioctadec-11,12-cyclo-anoyl, n-C18:0 cyclo) + 2 H+ | cytosol | 2.1.1.79 | cfa [b1661] | -
PAPA181: Phosphatidate phosphatase (n-C18:1) | H2O + 1,2-dioctadec-11-enoyl-sn-glycerol 3-phosphate => 1,2-Diacyl-sn-glycerol (dioctadec-11-enoyl, n-C18:1) + Phosphate | cytosol | - | pgpB [b1278] | -
DAGK181: Diacylglycerol kinase (n-C18:1) | 1,2-Diacyl-sn-glycerol (dioctadec-11-enoyl, n-C18:1) + ATP C10H12N5O13P3 => ADP C10H12N5O10P2 + H+ + 1,2-dioctadec-11-enoyl-sn-glycerol 3-phosphate | cytosol | - | dgkA [b4042] | -
G3PAT160: Glycerol-3-phosphate acyltransferase (C16:0) | Glycerol 3-phosphate + Palmitoyl-ACP (n-C16:0ACP) => 1-hexadecanoyl-sn-glycerol 3-phosphate + Acyl carrier protein | cytosol | 2.3.1.15 | acpP [b1094] and plsB [b4041] | -
G3PAT161: Glycerol-3-phosphate acyltransferase (C16:1) | Glycerol 3-phosphate + Cis-hexadec-9-enoyl-[acyl-carrier protein] (n-C16:1) => 1-hexadec-9-enoyl-sn-glycerol 3-phosphate + Acyl carrier protein | cytosol | 2.3.1.15 | acpP [b1094] and plsB [b4041] | -
G3PAT181: Glycerol-3-phosphate acyltransferase (C18:1) | Glycerol 3-phosphate + Cis-octadec-11-enoyl-[acyl-carrier protein] (n-C18:1) => 1-octadec-11-enoyl-sn-glycerol 3-phosphate + Acyl carrier protein | cytosol | 2.3.1.15 | acpP [b1094] and plsB [b4041] | -
PSSA160: Phosphatidylserine syntase (n-C16:0) | CDP-1,2-dihexadecanoylglycerol + L-Serine => CMP C9H12N3O8P + H+ + Phosphatidylserine (dihexadecanoyl, n-C16:0) | cytosol | 2.7.8.8 | pssA [b2585] | -
PSD160: Phosphatidylserine decarboxylase (n-C16:0) | H+ + Phosphatidylserine (dihexadecanoyl, n-C16:0) => CO2 + Phosphatidylethanolamine (dihexadecanoyl, n-C16:0) | cytosol | 4.1.1.65 | psd [b4160] | -
PAPA160: Phosphatidate phosphatase (n-C16:0) | H2O + 1,2-dihexadecanoyl-sn-glycerol 3-phosphate => 1,2-Diacyl-sn-glycerol (dihexadecanoyl, n-C16:0) + Phosphate | cytosol | 3.1.3.4 | pgpB [b1278] | -
DAGK160: Diacylglycerol kinase (n-C16:0) | 1,2-Diacyl-sn-glycerol (dihexadecanoyl, n-C16:0) + ATP C10H12N5O13P3 => ADP C10H12N5O10P2 + H+ + 1,2-dihexadecanoyl-sn-glycerol 3-phosphate | cytosol | 2.7.1.107 | dgkA [b4042] | -
LPLIPAL2ATG120: Lysophospholipase L2 (acyltransferase, 2-acyl-glycerophosphoglycerol, n-C12:0) | 2-Acyl-sn-glycero-3-phosphoglycerol (n-C12:0) + Phosphatidylglycerol (didodecanoyl, n-C12:0) => Acyl phosphatidylglycerol (n-C12:0) + Glycerophosphoglycerol | cytosol | - | pldB [b3825] | -
APH140: Acylphosphatase (C14:0) | H2O + Tetradecanoyl-phosphate (n-C14:0) => 2 H+ + Phosphate + Tetradecanoate (n-C14:0) | cytosol | - | yccX [b0968] | -
2AGPEAT140: 2-acyl-glycerophospho-ethanolamine acyltransferase (n-C14:0) | 2-Acyl-sn-glycero-3-phosphoethanolamine (n-C14:0) + ATP C10H12N5O13P3 + Tetradecanoate (n-C14:0) => AMP C10H12N5O7P + Phosphatidylethanolamine (ditetradecanoyl, n-C14:0) + Diphosphate | cytosol | - | aas [b2836] | -
2AGPGAT140: 2-acyl-glycerophospho-glycerol acyltransferase (n-C14:0) | 2-Acyl-sn-glycero-3-phosphoglycerol (n-C14:0) + ATP C10H12N5O13P3 + Tetradecanoate (n-C14:0) => AMP C10H12N5O7P + Phosphatidylglycerol (ditetradecanoyl, n-C14:0) + Diphosphate | cytosol | - | aas [b2836] | -
LPLIPAL2ATE140: Lysophospholipase L2 (acyltransferase, 2-acyl-glycerophosphoethanolamine, n-C14:0) | 2-Acyl-sn-glycero-3-phosphoethanolamine (n-C14:0) + Phosphatidylglycerol (ditetradecanoyl, n-C14:0) => Acyl phosphatidylglycerol (n-C14:0) + Sn-Glycero-3-phosphoethanolamine | cytosol | - | pldB [b3825] | -
LPLIPAL2ATG140: Lysophospholipase L2 (acyltransferase, 2-acyl-glycerophosphoglycerol, n-C14:0) | 2-Acyl-sn-glycero-3-phosphoglycerol (n-C14:0) + Phosphatidylglycerol (ditetradecanoyl, n-C14:0) => Acyl phosphatidylglycerol (n-C14:0) + Glycerophosphoglycerol | cytosol | - | pldB [b3825] | -
APH141: Acylphosphatase (C14:1) | H2O + Tetradecanoyl-phosphate (n-C14:1) => 2 H+ + Phosphate + Tetradecenoate (n-C14:1) | cytosol | - | yccX [b0968] | -
2AGPEAT141: 2-acyl-glycerophospho-ethanolamine acyltransferase (n-C14:1) | 2-Acyl-sn-glycero-3-phosphoethanolamine (n-C14:1) + ATP C10H12N5O13P3 + Tetradecenoate (n-C14:1) => AMP C10H12N5O7P + Phosphatidylethanolamine (ditetradec-7-enoyl, n-C14:1) + Diphosphate | cytosol | - | aas [b2836] | -
2AGPGAT141: 2-acyl-glycerophospho-glycerol acyltransferase (n-C14:1) | 2-Acyl-sn-glycero-3-phosphoglycerol (n-C14:1) + ATP C10H12N5O13P3 + Tetradecenoate (n-C14:1) => AMP C10H12N5O7P + Phosphatidylglycerol (ditetradec-7-enoyl, n-C14:1) + Diphosphate | cytosol | - | aas [b2836] | -
LPLIPAL2ATE141: Lysophospholipase L2 (acyltransferase, 2-acyl-glycerophosphoethanolamine, n-C14:1) | 2-Acyl-sn-glycero-3-phosphoethanolamine (n-C14:1) + Phosphatidylglycerol (ditetradec-7-enoyl, n-C14:1) => Acyl phosphatidylglycerol (n-C14:1) + Sn-Glycero-3-phosphoethanolamine | cytosol | - | pldB [b3825] | -
LPLIPAL2ATG141: Lysophospholipase L2 (acyltransferase, 2-acyl-glycerophosphoglycerol, n-C14:1) | 2-Acyl-sn-glycero-3-phosphoglycerol (n-C14:1) + Phosphatidylglycerol (ditetradec-7-enoyl, n-C14:1) => Acyl phosphatidylglycerol (n-C14:1) + Glycerophosphoglycerol | cytosol | - | pldB [b3825] | -
APH160: Acylphosphatase (C16:0) | H2O + Hexadecanoyl-phosphate (n-C16:0) => 2 H+ + Hexadecanoate (n-C16:0) + Phosphate | cytosol | - | yccX [b0968] | -
2AGPEAT160: 2-acyl-glycerophospho-ethanolamine acyltransferase (n-C16:0) | 2-Acyl-sn-glycero-3-phosphoethanolamine (n-C16:0) + ATP C10H12N5O13P3 + Hexadecanoate (n-C16:0) => AMP C10H12N5O7P + Phosphatidylethanolamine (dihexadecanoyl, n-C16:0) + Diphosphate | cytosol | 2.3.1.40 | aas [b2836] | -
2AGPGAT160: 2-acyl-glycerophospho-glycerol acyltransferase (n-C16:0) | 2-Acyl-sn-glycero-3-phosphoglycerol (n-C16:0) + ATP C10H12N5O13P3 + Hexadecanoate (n-C16:0) => AMP C10H12N5O7P + Phosphatidylglycerol (dihexadecanoyl, n-C16:0) + Diphosphate | cytosol | - | aas [b2836] | -
APH161: Acylphosphatase (C16:1) | H2O + Hexadecanoyl-phosphate (n-C16:1) => 2 H+ + Hexadecenoate (n-C16:1) + Phosphate | cytosol | - | yccX [b0968] | -
2AGPEAT161: 2-acyl-glycerophospho-ethanolamine acyltransferase (n-C16:1) | 2-Acyl-sn-glycero-3-phosphoethanolamine (n-C16:1) + ATP C10H12N5O13P3 + Hexadecenoate (n-C16:1) => AMP C10H12N5O7P + Phosphatidylethanolamine (dihexadec-9enoyl, n-C16:1) + Diphosphate | cytosol | - | aas [b2836] | -
2AGPGAT161: 2-acyl-glycerophospho-glycerol acyltransferase (n-C16:1) | 2-Acyl-sn-glycero-3-phosphoglycerol (n-C16:1) + ATP C10H12N5O13P3 + Hexadecenoate (n-C16:1) => AMP C10H12N5O7P + Phosphatidylglycerol (dihexadec-9-enoyl, n-C16:1) + Diphosphate | cytosol | - | aas [b2836] | -
APH180: Acylphosphatase (C18:0) | Octadecanoyl-phosphate (n-C18:0) + H2O => 2 H+ + Phosphate + Octadecanoate (n-C18:0) | cytosol | - | yccX [b0968] | -
2AGPEAT180: 2-acyl-glycerophospho-ethanolamine acyltransferase (n-C18:0) | 2-Acyl-sn-glycero-3-phosphoethanolamine (n-C18:0) + ATP C10H12N5O13P3 + Octadecanoate (n-C18:0) => AMP C10H12N5O7P + Phosphatidylethanolamine (dioctadecanoyl, n-C18:0) + Diphosphate | cytosol | 2.3.1.40 | aas [b2836] | -
2AGPGAT180: 2-acyl-glycerophospho-glycerol acyltransferase (n-C18:0) | 2-Acyl-sn-glycero-3-phosphoglycerol (n-C18:0) + ATP C10H12N5O13P3 + Octadecanoate (n-C18:0) => AMP C10H12N5O7P + Phosphatidylglycerol (dioctadecanoyl, n-C18:0) + Diphosphate | cytosol | - | aas [b2836] | -
LPLIPAL2ATE180: Lysophospholipase L2 (acyltransferase, 2-acyl-glycerophosphoethanolamine, n-C18:0) | 2-Acyl-sn-glycero-3-phosphoethanolamine (n-C18:0) + Phosphatidylglycerol (dioctadecanoyl, n-C18:0) => Acyl phosphatidylglycerol (n-C18:0) + Sn-Glycero-3-phosphoethanolamine | cytosol | - | pldB [b3825] | -
LPLIPAL2ATG180: Lysophospholipase L2 (acyltransferase, 2-acyl-glycerophosphoglycerol, n-C18:0) | 2-Acyl-sn-glycero-3-phosphoglycerol (n-C18:0) + Phosphatidylglycerol (dioctadecanoyl, n-C18:0) => Acyl phosphatidylglycerol (n-C18:0) + Glycerophosphoglycerol | cytosol | - | pldB [b3825] | -
APH181: Acylphosphatase (C18:1) | Octadecanoyl-phosphate (n-C18:1) + H2O => Octadecenoate (n-C18:1) + 2 H+ + Phosphate | cytosol | - | yccX [b0968] | -
2AGPEAT181: 2-acyl-glycerophospho-ethanolamine acyltransferase (n-C18:1) | 2-Acyl-sn-glycero-3-phosphoethanolamine (n-C18:1) + ATP C10H12N5O13P3 + Octadecenoate (n-C18:1) => AMP C10H12N5O7P + Phosphatidylethanolamine (dioctadec-11-enoyl, n-C18:1) + Diphosphate | cytosol | - | aas [b2836] | -
2AGPGAT181: 2-acyl-glycerophospho-glycerol acyltransferase (n-C18:1) | 2-Acyl-sn-glycero-3-phosphoglycerol (n-C18:1) + ATP C10H12N5O13P3 + Octadecenoate (n-C18:1) => AMP C10H12N5O7P + Phosphatidylglycerol (dioctadec-11-enoyl, n-C18:1) + Diphosphate | cytosol | - | aas [b2836] | -
GPDDA1: Glycerophosphodiester phosphodiesterase (Glycerophosphocholine) | Sn-Glycero-3-phosphocholine + H2O => Choline C5H14NO + Glycerol 3-phosphate + H+ | cytosol | 3.1.4.2, 3.1.4.46 | ugpQ [b3449] | -
GPDDA1pp: Glycerophosphodiester phosphodiesterase (Glycerophosphocholine) | H2O + Sn-Glycero-3-phosphocholine => Choline C5H14NO + Glycerol 3-phosphate + H+ | periplasm | 3.1.4.2, 3.1.4.46 | glpQ [b2239] | -
GPDDA2pp: Glycerophosphodiester phosphodiesterase (Glycerophosphoethanolamine) | H2O + Sn-Glycero-3-phosphoethanolamine => Glycerol 3-phosphate + H+ + Ethanolamine | periplasm | 3.1.4.2, 3.1.4.46 | glpQ [b2239] | -
GPDDA3: Glycerophosphodiester phosphodiesterase (Glycerophosphoserine) | Glycerophosphoserine + H2O => Glycerol 3-phosphate + H+ + L-Serine | cytosol | 3.1.4.46 | ugpQ [b3449] | -
PSSA120: Phosphatidylserine syntase (n-C12:0) | CDP-1,2-didodecanoylglycerol + L-Serine => CMP C9H12N3O8P + H+ + Phosphatidylserine (didodecanoyl, n-C12:0) | cytosol | 2.7.8.8 | pssA [b2585] | -
PSD120: Phosphatidylserine decarboxylase (n-C12:0) | H+ + Phosphatidylserine (didodecanoyl, n-C12:0) => CO2 + Phosphatidylethanolamine (didodecanoyl, n-C12:0) | cytosol | 4.1.1.65 | psd [b4160] | -
PSSA140: Phosphatidylserine syntase (n-C14:0) | CDP-1,2-ditetradecanoylglycerol + L-Serine => CMP C9H12N3O8P + H+ + Phosphatidylserine (ditetradecanoyl, n-C14:0) | cytosol | - | pssA [b2585] | -
PSD140: Phosphatidylserine decarboxylase (n-C14:0) | H+ + Phosphatidylserine (ditetradecanoyl, n-C14:0) => CO2 + Phosphatidylethanolamine (ditetradecanoyl, n-C14:0) | cytosol | - | psd [b4160] | -
PSSA141: Phosphatidylserine syntase (n-C14:1) | CDP-1,2-ditetradec-7-enoylglycerol + L-Serine => CMP C9H12N3O8P + H+ + Phosphatidylserine (ditetradec-7-enoyl, n-C14:1) | cytosol | - | pssA [b2585] | -
PSD141: Phosphatidylserine decarboxylase (n-C14:1) | H+ + Phosphatidylserine (ditetradec-7-enoyl, n-C14:1) => CO2 + Phosphatidylethanolamine (ditetradec-7-enoyl, n-C14:1) | cytosol | - | psd [b4160] | -
PSSA180: Phosphatidylserine syntase (n-C18:0) | CDP-1,2-dioctadecanoylglycerol + L-Serine => CMP C9H12N3O8P + H+ + Phosphatidylserine (dioctadecanoyl, n-C18:0) | cytosol | 2.7.8.8 | pssA [b2585] | -
PSD180: Phosphatidylserine decarboxylase (n-C18:0) | H+ + Phosphatidylserine (dioctadecanoyl, n-C18:0) => CO2 + Phosphatidylethanolamine (dioctadecanoyl, n-C18:0) | cytosol | 4.1.1.65 | psd [b4160] | -
GPDDA3pp: Glycerophosphodiester phosphodiesterase (Glycerophosphoserine) | H2O + Glycerophosphoserine => Glycerol 3-phosphate + H+ + L-Serine | periplasm | 3.1.4.46 | glpQ [b2239] | -
GPDDA4pp: Glycerophosphodiester phosphodiesterase (Glycerophosphoglycerol) | H2O + Glycerophosphoglycerol => Glycerol + Glycerol 3-phosphate + H+ | periplasm | 3.1.4.46 | glpQ [b2239] | -
CLPNS120pp: Cardiolipin synthase (periplasmic, n-C12:0) | 2 Phosphatidylglycerol (didodecanoyl, n-C12:0) <=> Cardiolipin (tetradodecanoyl, n-C12:0) + Glycerol | periplasm | - | clsB [b0789] or clsA [b1249] | -
CLPNS140pp: Cardiolipin synthase (periplasmic, n-C14:0) | 2 Phosphatidylglycerol (ditetradecanoyl, n-C14:0) <=> Cardiolipin (tetratetradecanoyl, n-C14:0) + Glycerol | periplasm | - | clsB [b0789] or clsA [b1249] | -
CLPNS141pp: Cardiolipin synthase (periplasmic, n-C14:1) | 2 Phosphatidylglycerol (ditetradec-7-enoyl, n-C14:1) <=> Cardiolipin (tetratetradec-7-enoyl, n-C14:1) + Glycerol | periplasm | - | clsB [b0789] or clsA [b1249] | -
CLPNS160pp: Cardiolipin synthase (periplasmic, n-C16:0) | 2 Phosphatidylglycerol (dihexadecanoyl, n-C16:0) <=> Cardiolipin (tetrahexadecanoyl, n-C16:0) + Glycerol | periplasm | - | clsB [b0789] or clsA [b1249] | -
CLPNS161pp: Cardiolipin synthase (periplasmic, n-C16:1) | 2 Phosphatidylglycerol (dihexadec-9-enoyl, n-C16:1) <=> Cardiolipin (tetrahexadec-9-enoyl, n-C16:1) + Glycerol | periplasm | - | clsB [b0789] or clsA [b1249] | -
CLPNS180pp: Cardiolipin synthase (periplasmic, n-C18:0) | 2 Phosphatidylglycerol (dioctadecanoyl, n-C18:0) <=> Cardiolipin (tetraoctadecanoyl, n-C18:0) + Glycerol | periplasm | - | clsB [b0789] or clsA [b1249] | -
CLPNS181pp: Cardiolipin synthase (periplasmic, n-C18:1) | 2 Phosphatidylglycerol (dioctadec-11-enoyl, n-C18:1) <=> Cardiolipin (tetraoctadec-11-enoyl, n-C18:1) + Glycerol | periplasm | - | clsB [b0789] or clsA [b1249] | -
GPDDA5: Glycerophosphodiester phosphodiesterase (Glycerophosphoinositol) | Sn-Glycero-3-phospho-1-inositol + H2O => Glycerol 3-phosphate + H+ + Myo-Inositol | cytosol | 3.1.4.44 | ugpQ [b3449] | -
GPDDA5pp: Glycerophosphodiester phosphodiesterase (Glycerophosphoinositol) | H2O + Sn-Glycero-3-phospho-1-inositol => Glycerol 3-phosphate + H+ + Myo-Inositol | periplasm | 3.1.4.44 | glpQ [b2239] | -
LPLIPAL2A120: Lysophospholipase L2 (2-acylglycerophosphotidate, n-C12:0) | 2-dodecanoyl-sn-glycerol 3-phosphate + H2O => Dodecanoate (n-C12:0) + Glycerol 3-phosphate + 2 H+ | cytosol | 3.1.1.5 | pldB [b3825] | -
LPLIPAL2A140: Lysophospholipase L2 (2-acylglycerophosphotidate, n-C14:0) | 2-tetradecanoyl-sn-glycerol 3-phosphate + H2O => Glycerol 3-phosphate + 2 H+ + Tetradecanoate (n-C14:0) | cytosol | 3.1.1.5 | pldB [b3825] | -
LPLIPAL2A141: Lysophospholipase L2 (2-acylglycerophosphotidate, n-C14:1) | 2-tetradec-7-enoyl-sn-glycerol 3-phosphate + H2O => Glycerol 3-phosphate + 2 H+ + Tetradecenoate (n-C14:1) | cytosol | 3.1.1.5 | pldB [b3825] | -
LPLIPAL2A160: Lysophospholipase L2 (2-acylglycerophosphotidate, n-C16:0) | 2-hexadecanoyl-sn-glycerol 3-phosphate + H2O => Glycerol 3-phosphate + 2 H+ + Hexadecanoate (n-C16:0) | cytosol | 3.1.1.5 | pldB [b3825] | -
LPLIPAL2A161: Lysophospholipase L2 (2-acylglycerophosphotidate, n-C16:1) | 2-hexadec-9-enoyl-sn-glycerol 3-phosphate + H2O => Glycerol 3-phosphate + 2 H+ + Hexadecenoate (n-C16:1) | cytosol | - | pldB [b3825] | -
LPLIPAL2A180: Lysophospholipase L2 (2-acylglycerophosphotidate, n-C18:0) | 2-octadecanoyl-sn-glycerol 3-phosphate + H2O => Glycerol 3-phosphate + 2 H+ + Octadecanoate (n-C18:0) | cytosol | 3.1.1.5 | pldB [b3825] | -
LPLIPAL2A181: Lysophospholipase L2 (2-acylglycerophosphotidate, n-C18:1) | 2-octadec-11-enoyl-sn-glycerol 3-phosphate + H2O => Glycerol 3-phosphate + Octadecenoate (n-C18:1) + 2 H+ | cytosol | - | pldB [b3825] | -
LPLIPAL2E120: Lysophospholipase L2 (2-acylglycerophosphoethanolamine, n-C12:0) | 2-Acyl-sn-glycero-3-phosphoethanolamine (n-C12:0) + H2O => Dodecanoate (n-C12:0) + Sn-Glycero-3-phosphoethanolamine + H+ | cytosol | - | pldB [b3825] | -
LPLIPAL2E140: Lysophospholipase L2 (2-acylglycerophosphoethanolamine, n-C14:0) | 2-Acyl-sn-glycero-3-phosphoethanolamine (n-C14:0) + H2O => Sn-Glycero-3-phosphoethanolamine + H+ + Tetradecanoate (n-C14:0) | cytosol | - | pldB [b3825] | -
LPLIPAL2E141: Lysophospholipase L2 (2-acylglycerophosphoethanolamine, n-C14:1) | 2-Acyl-sn-glycero-3-phosphoethanolamine (n-C14:1) + H2O => Sn-Glycero-3-phosphoethanolamine + H+ + Tetradecenoate (n-C14:1) | cytosol | - | pldB [b3825] | -
PAPA120pp: Phosphatidate phosphatase (periplasmic, n-C12:0) | H2O + 1,2-didodecanoyl-sn-glycerol 3-phosphate => 1,2-Diacyl-sn-glycerol (didodecanoyl, n-C12:0) + Phosphate | periplasm | - | pgpB [b1278] | -
PAPA140pp: Phosphatidate phosphatase (periplasmic, n-C14:0) | H2O + 1,2-ditetradecanoyl-sn-glycerol 3-phosphate => 1,2-Diacyl-sn-glycerol (ditetradecanoyl, n-C14:0) + Phosphate | periplasm | - | pgpB [b1278] | -
LPLIPAL2E160: Lysophospholipase L2 (2-acylglycerophosphoethanolamine, n-C16:0) | 2-Acyl-sn-glycero-3-phosphoethanolamine (n-C16:0) + H2O => Sn-Glycero-3-phosphoethanolamine + H+ + Hexadecanoate (n-C16:0) | cytosol | 3.1.1.5 | pldB [b3825] | -
PAPA141pp: Phosphatidate phosphatase (periplasmic, n-C14:1) | H2O + 1,2-ditetradec-7-enoyl-sn-glycerol 3-phosphate => 1,2-Diacyl-sn-glycerol (ditetradec-7-enoyl, n-C14:1) + Phosphate | periplasm | - | pgpB [b1278] | -
LPLIPAL2E161: Lysophospholipase L2 (2-acylglycerophosphoethanolamine, n-C16:1) | 2-Acyl-sn-glycero-3-phosphoethanolamine (n-C16:1) + H2O => Sn-Glycero-3-phosphoethanolamine + H+ + Hexadecenoate (n-C16:1) | cytosol | - | pldB [b3825] | -
PAPA160pp: Phosphatidate phosphatase (periplasmic, n-C16:0) | H2O + 1,2-dihexadecanoyl-sn-glycerol 3-phosphate => 1,2-Diacyl-sn-glycerol (dihexadecanoyl, n-C16:0) + Phosphate | periplasm | 3.1.3.4 | pgpB [b1278] | -
LPLIPAL2E180: Lysophospholipase L2 (2-acylglycerophosphoethanolamine, n-C18:0) | 2-Acyl-sn-glycero-3-phosphoethanolamine (n-C18:0) + H2O => Sn-Glycero-3-phosphoethanolamine + H+ + Octadecanoate (n-C18:0) | cytosol | 3.1.1.5 | pldB [b3825] | -
PAPA161pp: Phosphatidate phosphatase (periplasmic, n-C16:1) | H2O + 1,2-dihexadec-9-enoyl-sn-glycerol 3-phosphate => 1,2-Diacyl-sn-glycerol (dihexadec-9-enoyl, n-C16:1) + Phosphate | periplasm | - | pgpB [b1278] | -
PAPA180pp: Phosphatidate phosphatase (periplasmic, n-C18:0) | H2O + 1,2-dioctadecanoyl-sn-glycerol 3-phosphate => 1,2-Diacyl-sn-glycerol (dioctadecanoyl, n-C18:0) + Phosphate | periplasm | - | pgpB [b1278] | -
PAPA181pp: Phosphatidate phosphatase (periplasmic, n-C18:1) | H2O + 1,2-dioctadec-11-enoyl-sn-glycerol 3-phosphate => 1,2-Diacyl-sn-glycerol (dioctadec-11-enoyl, n-C18:1) + Phosphate | periplasm | - | pgpB [b1278] | -
LPLIPAL2E181: Lysophospholipase L2 (2-acylglycerophosphoethanolamine, n-C18:1) | 2-Acyl-sn-glycero-3-phosphoethanolamine (n-C18:1) + H2O => Sn-Glycero-3-phosphoethanolamine + Octadecenoate (n-C18:1) + H+ | cytosol | - | pldB [b3825] | -
LPLIPAL2G120: Lysophospholipase L2 (2-acylglycerophosphoglycerol, n-C12:0) | 2-Acyl-sn-glycero-3-phosphoglycerol (n-C12:0) + H2O => Dodecanoate (n-C12:0) + Glycerophosphoglycerol + H+ | cytosol | - | pldB [b3825] | -
LPLIPAL2G140: Lysophospholipase L2 (2-acylglycerophosphoglycerol, n-C14:0) | 2-Acyl-sn-glycero-3-phosphoglycerol (n-C14:0) + H2O => Glycerophosphoglycerol + H+ + Tetradecanoate (n-C14:0) | cytosol | - | pldB [b3825] | -
LPLIPAL2G141: Lysophospholipase L2 (2-acylglycerophosphoglycerol, n-C14:1) | 2-Acyl-sn-glycero-3-phosphoglycerol (n-C14:1) + H2O => Glycerophosphoglycerol + H+ + Tetradecenoate (n-C14:1) | cytosol | - | pldB [b3825] | -
LPLIPAL2G160: Lysophospholipase L2 (2-acylglycerophosphoglycerol, n-C16:0) | 2-Acyl-sn-glycero-3-phosphoglycerol (n-C16:0) + H2O => Glycerophosphoglycerol + H+ + Hexadecanoate (n-C16:0) | cytosol | - | pldB [b3825] | -
LPLIPAL2G161: Lysophospholipase L2 (2-acylglycerophosphoglycerol, n-C16:1) | 2-Acyl-sn-glycero-3-phosphoglycerol (n-C16:1) + H2O => Glycerophosphoglycerol + H+ + Hexadecenoate (n-C16:1) | cytosol | - | pldB [b3825] | -
LPLIPAL2G180: Lysophospholipase L2 (2-acylglycerophosphoglycerol, n-C18:0) | 2-Acyl-sn-glycero-3-phosphoglycerol (n-C18:0) + H2O => Glycerophosphoglycerol + H+ + Octadecanoate (n-C18:0) | cytosol | - | pldB [b3825] | -
LPLIPAL2G181: Lysophospholipase L2 (2-acylglycerophosphoglycerol, n-C18:1) | 2-Acyl-sn-glycero-3-phosphoglycerol (n-C18:1) + H2O => Glycerophosphoglycerol + Octadecenoate (n-C18:1) + H+ | cytosol | - | pldB [b3825] | -
PGPP120: Phosphatidylglycerol phosphate phosphatase (n-C14:0) | H2O + Phosphatidylglycerophosphate (didodecanoyl, n-C12:0) => Phosphatidylglycerol (didodecanoyl, n-C12:0) + Phosphate | cytosol | 3.1.3.27 | pgpA [b0418] or pgpB [b1278] | -
PGPP120pp: Phosphatidylglycerol phosphate phosphatase (periplasm, n-C14:0) | H2O + Phosphatidylglycerophosphate (didodecanoyl, n-C12:0) => Phosphatidylglycerol (didodecanoyl, n-C12:0) + Phosphate | periplasm | 3.1.3.27 | pgpA [b0418] or pgpB [b1278] | -
PGPP140: Phosphatidylglycerol phosphate phosphatase (n-C14:0) | H2O + Phosphatidylglycerophosphate (ditetradecanoyl, n-C14:0) => Phosphatidylglycerol (ditetradecanoyl, n-C14:0) + Phosphate | cytosol | - | pgpA [b0418] or pgpB [b1278] | -
PGPP140pp: Phosphatidylglycerol phosphate phosphatase (periplasm, n-C14:0) | H2O + Phosphatidylglycerophosphate (ditetradecanoyl, n-C14:0) => Phosphatidylglycerol (ditetradecanoyl, n-C14:0) + Phosphate | periplasm | - | pgpA [b0418] or pgpB [b1278] | -
PGPP141: Phosphatidylglycerol phosphate phosphatase (n-C14:1) | H2O + Phosphatidylglycerophosphate (ditetradec-7-enoyl, n-C14:1) => Phosphatidylglycerol (ditetradec-7-enoyl, n-C14:1) + Phosphate | cytosol | - | pgpA [b0418] or pgpB [b1278] | -
PGPP141pp: Phosphatidylglycerol phosphate phosphatase (periplasm, n-C14:1) | H2O + Phosphatidylglycerophosphate (ditetradec-7-enoyl, n-C14:1) => Phosphatidylglycerol (ditetradec-7-enoyl, n-C14:1) + Phosphate | periplasm | - | pgpA [b0418] or pgpB [b1278] | -
PGPP160pp: Phosphatidylglycerol phosphate phosphatase (periplasm, n-C16:0) | H2O + Phosphatidylglycerophosphate (dihexadecanoyl, n-C16:0) => Phosphatidylglycerol (dihexadecanoyl, n-C16:0) + Phosphate | periplasm | 3.1.3.27 | pgpA [b0418] or pgpB [b1278] | -
PGPP161pp: Phosphatidylglycerol phosphate phosphatase (periplasm, n-C16:1) | H2O + Phosphatidylglycerophosphate (dihexadec-9-enoyl, n-C16:1) => Phosphatidylglycerol (dihexadec-9-enoyl, n-C16:1) + Phosphate | periplasm | 3.1.3.27 | pgpA [b0418] or pgpB [b1278] | -
PGPP180: Phosphatidylglycerol phosphate phosphatase (n-C18:0) | H2O + Phosphatidylglycerophosphate (dioctadecanoyl, n-C18:0) => Phosphatidylglycerol (dioctadecanoyl, n-C18:0) + Phosphate | cytosol | 3.1.3.27 | pgpA [b0418] or pgpB [b1278] | -
PGPP180pp: Phosphatidylglycerol phosphate phosphatase (periplasm, n-C18:0) | H2O + Phosphatidylglycerophosphate (dioctadecanoyl, n-C18:0) => Phosphatidylglycerol (dioctadecanoyl, n-C18:0) + Phosphate | periplasm | 3.1.3.27 | pgpA [b0418] or pgpB [b1278] | -
PGPP181pp: Phosphatidylglycerol phosphate phosphatase (periplasm, n-C18:1) | H2O + Phosphatidylglycerophosphate (dioctadec-11-enoyl, n-C18:1) => Phosphatidylglycerol (dioctadec-11-enoyl, n-C18:1) + Phosphate | periplasm | 3.1.3.27 | pgpA [b0418] or pgpB [b1278] | -
DAGK120: Diacylglycerol kinase (n-C12:0) | 1,2-Diacyl-sn-glycerol (didodecanoyl, n-C12:0) + ATP C10H12N5O13P3 => ADP C10H12N5O10P2 + H+ + 1,2-didodecanoyl-sn-glycerol 3-phosphate | cytosol | - | dgkA [b4042] | -
PAPA120: Phosphatidate phosphatase (n-C12:0) | H2O + 1,2-didodecanoyl-sn-glycerol 3-phosphate => 1,2-Diacyl-sn-glycerol (didodecanoyl, n-C12:0) + Phosphate | cytosol | - | pgpB [b1278] | -
DAGK140: Diacylglycerol kinase (n-C14:0) | 1,2-Diacyl-sn-glycerol (ditetradecanoyl, n-C14:0) + ATP C10H12N5O13P3 => ADP C10H12N5O10P2 + H+ + 1,2-ditetradecanoyl-sn-glycerol 3-phosphate | cytosol | - | dgkA [b4042] | -
PAPA140: Phosphatidate phosphatase (n-C14:0) | H2O + 1,2-ditetradecanoyl-sn-glycerol 3-phosphate => 1,2-Diacyl-sn-glycerol (ditetradecanoyl, n-C14:0) + Phosphate | cytosol | - | pgpB [b1278] | -
DAGK141: Diacylglycerol kinase (n-C14:1) | 1,2-Diacyl-sn-glycerol (ditetradec-7-enoyl, n-C14:1) + ATP C10H12N5O13P3 => ADP C10H12N5O10P2 + H+ + 1,2-ditetradec-7-enoyl-sn-glycerol 3-phosphate | cytosol | - | dgkA [b4042] | -
PAPA141: Phosphatidate phosphatase (n-C14:1) | H2O + 1,2-ditetradec-7-enoyl-sn-glycerol 3-phosphate => 1,2-Diacyl-sn-glycerol (ditetradec-7-enoyl, n-C14:1) + Phosphate | cytosol | - | pgpB [b1278] | -
DAGK180: Diacylglycerol kinase (n-C18:0) | 1,2-Diacyl-sn-glycerol (dioctadecanoyl, n-C18:0) + ATP C10H12N5O13P3 => ADP C10H12N5O10P2 + H+ + 1,2-dioctadecanoyl-sn-glycerol 3-phosphate | cytosol | - | dgkA [b4042] | -
PAPA180: Phosphatidate phosphatase (n-C18:0) | H2O + 1,2-dioctadecanoyl-sn-glycerol 3-phosphate => 1,2-Diacyl-sn-glycerol (dioctadecanoyl, n-C18:0) + Phosphate | cytosol | - | pgpB [b1278] | -

Genes: aas, plsC, gldA, plsY, cfa, clsB, clsA, yccX, dgkA, cdsA, acpP, plsB, ugpQ, glpQ, pldB, pgpB, pgpA, pgsA, psd, pssA